Oscillatoria-nigro-viridis (paromita98/RECONSTRUCTION-OF-GENOME-SCALE-METABOLIC-MODEL): L-lysine biosynthesis III
Organism: an organism or community that the file does not name
6 reactions and 5 genes.

1. meso-2,6-diaminoheptanedioate carboxy-lyase (L-lysine-forming) (rxn00313_c0), EC 4.1.1.20
   H+ + meso-2,6-Diaminopimelate -> CO2 + L-Lysine  (cytosol)
   Genes: NC_019729_1_3119275_3117956
   KEGG R00451; MetaNetX MNXR97141

2. ATP:L-aspartate 4-phosphotransferase (rxn00337_c0), EC 2.7.2.4
   ATP + L-Aspartate <-> ADP + 4-Phospho-L-aspartate  (cytosol)
   Genes: NC_019729_1_3693819_3695090
   KEGG R00480; MetaNetX MNXR96085

3. L-Aspartate-4-semialdehyde:NADP+ oxidoreductase (phosphorylating) (rxn01643_c0), EC 1.2.1.11
   Phosphate + NADP + L-Aspartate4-semialdehyde <-> H+ + NADPH + 4-Phospho-L-aspartate  (cytosol)
   Genes: NC_019729_1_6929589_6928600
   KEGG R02291; MetaNetX MNXR96039

4. L-Aspartate-4-semialdehyde hydro-lyase (adding pyruvate and cyclizing) (rxn01644_c0), EC 4.3.3.7, 4.2.1.52
   Pyruvate + L-Aspartate4-semialdehyde -> H2O + H+ + (2S,4S)-4-Hydroxy-2,3,4,5-tetrahydrodipicolinate  (cytosol)
   Genes: NC_019729_1_6928451_6927633

5. 2,3,4,5-Tetrahydrodipicolinate:NAD+ oxidoreductase (rxn02928_c0), EC 1.17.1.8, 1.3.1.26
   H+ + NADH + (2S,4S)-4-Hydroxy-2,3,4,5-tetrahydrodipicolinate -> H2O + NAD + tetrahydrodipicolinate  (cytosol)
   Genes: NC_019729_1_6664772_6665578

6. 2,3,4,5-Tetrahydrodipicolinate:NADP+ oxidoreductase (rxn02929_c0), EC 1.17.1.8, 1.3.1.26
   H+ + NADPH + (2S,4S)-4-Hydroxy-2,3,4,5-tetrahydrodipicolinate -> H2O + NADP + tetrahydrodipicolinate  (cytosol)
   Genes: NC_019729_1_6664772_6665578

Genes: NC_019729_1_3119275_3117956, NC_019729_1_3693819_3695090, NC_019729_1_6929589_6928600, NC_019729_1_6928451_6927633, NC_019729_1_6664772_6665578